One subsystem of YT_bin_29_pep (JianfengLiu1/Biohydrogen_GEMs_iMeta), a genome-scale metabolic model of an organism or community that the file does not name: 11 reactions and 1 gene.
The model file names no subsystems; reactions are grouped by the subsystem or pathway that their identifiers have in BiGG, VMH, KEGG or MetaCyc, so a group may be only a fragment of its pathway.

- 3-Methylbutanoic acid + ATP + CoA -> AMP + Isovaleryl-CoA + Diphosphate in the cytosol. Isovaleryl CoA synthetase, no gene assigned.
- (R)-2,3-Dihydroxy-3-methylbutanoate -> 3-Methyl-2-oxobutanoate + H2O in the cytosol. Dihydroxy-acid dehydratase (2,3-dihydroxy-3-methylbutanoate) (EC 4.2.1.9), no gene assigned.
- 3-Methyl-2-oxobutanoate + L-Alanine <-> Pyruvate + L-Valine in the cytosol. Valine-pyruvate aminotransferase (EC 2.6.1.66), encoded by YT_bin_29_GM000913.
- H+ + 2 Pyruvate -> (S)-2-Acetolactate + CO2 in the cytosol. Acetolactate synthase (EC 2.2.1.6), no gene assigned.
- (R)-2,3-Dihydroxy-3-methylbutanoate + NADP+ <-> (S)-2-Acetolactate + H+ + NADPH in the cytosol. Ketol-acid reductoisomerase (2,3-dihydroxy-3-methylbutanoate) (EC 1.1.1.383, 1.1.1.86), no gene assigned.
- 2-Oxobutanoate + H+ + Pyruvate -> (S)-2-Aceto-2-hydroxybutanoate + CO2 in the cytosol. 2-aceto-2-hydroxybutanoate synthase (EC 2.2.1.6), no gene assigned.
- (S)-2-Aceto-2-hydroxybutanoate + H+ + NADPH <-> (R)-2,3-Dihydroxy-3-methylpentanoate + NADP+ in the cytosol. Ketol-acid reductoisomerase (2-Acetolactate) (EC 1.1.1.86), no gene assigned.
- (R)-2,3-Dihydroxy-3-methylpentanoate -> (S)-3-Methyl-2-oxopentanoate + H2O in the cytosol. Dihydroxy-acid dehydratase (2,3-dihydroxy-3-methylpentanoate) (EC 4.2.1.9), no gene assigned.
- 2-Oxoglutarate + L-Isoleucine <-> (S)-3-Methyl-2-oxopentanoate + L-Glutamate in the cytosol. Isoleucine transaminase (EC 2.6.1.42), no gene assigned.
- 2-Oxoglutarate + L-Leucine <-> 4-Methyl-2-oxopentanoate + L-Glutamate in the cytosol. Leucine transaminase (EC 2.6.1.42, 2.6.1.6, 2.6.1.67), no gene assigned.
- 3-Methyl-2-oxobutanoate + Acetyl-CoA + H2O -> 3-Carboxy-3-hydroxy-4-methylpentanoate + CoA + H+ in the cytosol. 2-isopropylmalate synthase (EC 2.3.3.13), no gene assigned.

Subsystem: Valine, leucine, and isoleucine metabolism